One subsystem of Path2Models BMID000000142118, a genome-scale metabolic model of Sinorhizobium meliloti GR4: 7 reactions and 18 genes.
The model assigns no subsystems; reactions are grouped by the KEGG pathway of their KEGG reaction, so a group may be only a fragment of its pathway. Arrows are two-way because the pipeline did not curate directions.

1. L-Glutamine amidohydrolase, EC 1.4.1.13, 1.4.7.1, 3.5.1.2, 3.5.1.38, 4.3.3.6, 6.3.5.4, 6.3.5.5
   H2O + L-glutamine zwitterion <=> NH4(+) + L-glutamate  (intracellular)
   Genes: C770_GR4Chr1837 or C770_GR4Chr0097 or C770_GR4Chr0694 or C770_GR4Chr1679 or C770_GR4Chr2270 or C770_GR4Chr2608 or C770_GR4Chr2681 or C770_RS26645

2. L-glutamate:NAD+ oxidoreductase (deaminating), EC 1.4.1.2, 1.4.1.3, 1.4.1.4
   H2O + NAD(+) + L-glutamate <=> H(+) + NADH(2-) + NH4(+) + 2-oxoglutarate  (intracellular)
   Genes: C770_GR4Chr3411 or C770_RS25020 or C770_GR4Chr2430 or C770_GR4Chr2549 or C770_GR4Chr2937 or C770_GR4Chr2938 or C770_GR4Chr3382

3. L-Glutamate:NADP+ oxidoreductase (deaminating), EC 1.4.1.13, 1.4.1.2, 1.4.1.3, 1.4.1.4
   H2O + NADP(+) + L-glutamate <=> H(+) + NH4(+) + 2-oxoglutarate + NADPH  (intracellular)
   Genes: C770_RS25020 or C770_GR4Chr2430 or C770_GR4Chr2549 or C770_GR4Chr2937 or C770_GR4Chr2938 or C770_GR4Chr3382 or C770_GR4Chr3411

4. D-Glutamine amidohydrolase, EC 3.5.1.2, 3.5.1.35, 3.5.1.38
   NH4(+) + D-glutamate <=> D-glutamine + H2O  (intracellular)
   Genes: C770_GR4Chr1837

5. glutamate racemase, EC 5.1.1.3
   L-glutamate <=> D-glutamate  (intracellular)
   Genes: C770_GR4Chr1840

6. UDP-N-acetylmuramoyl-L-alanine:D-glutamate ligase(ADP-forming), EC 6.3.2.9
   H(+) + ADP + phosphate + UDP-N-acetylmuramoyl-L-alanyl-D-glutamate(4-) <=> UDP-N-acetylmuramoyl-L-alaninate(3-) + ATP + D-glutamate  (intracellular)
   Genes: C770_GR4Chr2234

7. UDP-N-acetylmuramate:L-alanine ligase (ADP-forming), EC 6.3.2.8
   H(+) + UDP-N-acetylmuramoyl-L-alaninate(3-) + ADP + phosphate <=> ATP + L-alanine zwitterion + UDP-N-acetyl-alpha-D-muramate  (intracellular)
   Genes: C770_GR4Chr2231

Genes: C770_GR4Chr3411, C770_RS25020, C770_GR4Chr2430, C770_GR4Chr2549, C770_GR4Chr2937, C770_GR4Chr2938, C770_GR4Chr3382, C770_GR4Chr1837, C770_GR4Chr0097, C770_GR4Chr0694, C770_GR4Chr1679, C770_GR4Chr2270, C770_GR4Chr2608, C770_GR4Chr2681, C770_RS26645, C770_GR4Chr2231, C770_GR4Chr2234, C770_GR4Chr1840

Subsystem: D-Glutamine and D-glutamate metabolism